Biosynthesis of ansamycins in Nocardia higoensis NBRC 100133
Subsystem of 1206730.4 (emmamglass/ProbioticsAndWomensHealth), a genome-scale metabolic model of Nocardia higoensis NBRC 100133. It holds 5 reactions and 7 genes.
The model file names no subsystems; reactions are grouped by the subsystem or pathway that their identifiers have in BiGG, VMH, KEGG or MetaCyc, so a group may be only a fragment of its pathway.
Identifiers like ami:Amir_3283 are KEGG genes, often of other species, which seem to stand in for this genome's matching genes.

1. carbamoyl-phosphate:ansamitocinoside-P-3 carbamoyltransferase (rxn16699_c), EC 2.1.3.-
   AGP-3 + Carbamoylphosphate <=> 4''-O-Carbamoyl ansamitocinoside P-3 + Phosphate  (cytosol)
   Genes: ami:Amir_3283

2. carbamoyl-phosphate:20-O-methyl-19-chloroproansamitocin carbamoyltransferase (rxn16694_c), EC 2.1.3.-
   20-O-methyl-19-chloroproansamitocin + Carbamoylphosphate <=> N-desmethyl-4,5-desepoxy-maytansinol + Phosphate  (cytosol)
   Genes: ami:Amir_3283

3. R09854 (rxn16695_c)
   Isobutyryl-CoA + N-desmethyl-4,5-desepoxy-maytansinol <=> N-demethyl--4,5-desepoxy-ansamitocin P-3 + CoA  (cytosol)
   Genes: ami:Amir_3191

4. 1-deoxy-1-imino-D-erythrose 4-phosphate synthase (rxn38499_c), EC 2.2.1.1
   Aminofructose 6-phosphate + ribose-5-phosphate <=> Iminoerythrose 4-phosphate + Sedoheptulose7-phosphate  (cytosol)
   Genes: rfa:A3L23_04943 or nfr:ERS450000_00483 or apv:Apar_0129

5. S-adenosyl-L-methionine:N-demethylansamitocin-P-3 N-methyltransferase (rxn16697_c), EC 2.1.1.-
   N-demethyl-AP-3 + S-Adenosyl-L-methionine <=> C15003P3 + S-Adenosyl-homocysteine + H+  (cytosol)
   Genes: apre:CNX65_16190 or ami:Amir_3182